One subsystem of Path2Models BMID000000140850, a genome-scale metabolic model of Sulfolobus islandicus (strain L.D.8.5 / Lassen #2): 9 reactions and 10 genes.
The model assigns no subsystems; reactions are grouped by the KEGG pathway of their KEGG reaction, so a group may be only a fragment of its pathway. Arrows are two-way because the pipeline did not curate directions.

1. R07889, EC 4.2.1.17, 4.2.1.74
   H2O + OPC8-trans-2-enoyl-CoA <-> OPC8-3-hydroxyacyl-CoA  (intracellular)
   Genes: MetaCyc_GHS5_419_MONOMER or MetaCyc_GHS5_960_MONOMER or MetaCyc_GHS5_1679_MONOMER or MetaCyc_GHS5_2348_MONOMER or MetaCyc_GHS5_3005_MONOMER
   KEGG R07889

2. R07890, EC 1.1.1.211, 1.1.1.35
   H(+) + NADH(2-) + OPC8-3-ketoacyl-CoA <-> OPC8-3-hydroxyacyl-CoA + NAD(+)  (intracellular)
   Genes: MetaCyc_GHS5_1687_MONOMER or MetaCyc_GHS5_2664_MONOMER or MetaCyc_GHS5_2752_MONOMER
   KEGG R07890

3. R07894, EC 1.1.1.211, 1.1.1.35
   H(+) + NADH(2-) + OPC6-3-ketoacyl-CoA <-> OPC6-3-hydroxyacyl-CoA + NAD(+)  (intracellular)
   Genes: MetaCyc_GHS5_1687_MONOMER or MetaCyc_GHS5_2664_MONOMER or MetaCyc_GHS5_2752_MONOMER
   KEGG R07894

4. R07893, EC 4.2.1.17, 4.2.1.74
   H2O + OPC6-trans-2-enoyl-CoA <-> OPC6-3-hydroxyacyl-CoA  (intracellular)
   Genes: MetaCyc_GHS5_419_MONOMER or MetaCyc_GHS5_960_MONOMER or MetaCyc_GHS5_1679_MONOMER or MetaCyc_GHS5_2348_MONOMER or MetaCyc_GHS5_3005_MONOMER
   KEGG R07893

5. R07898, EC 1.1.1.211, 1.1.1.35
   H(+) + NADH(2-) + OPC4-3-ketoacyl-CoA <-> OPC4-3-hydroxyacyl-CoA + NAD(+)  (intracellular)
   Genes: MetaCyc_GHS5_1687_MONOMER or MetaCyc_GHS5_2664_MONOMER or MetaCyc_GHS5_2752_MONOMER
   KEGG R07898

6. R07897, EC 4.2.1.17, 4.2.1.74
   H2O + OPC4-trans-2-enoyl-CoA <-> OPC4-3-hydroxyacyl-CoA  (intracellular)
   Genes: MetaCyc_GHS5_419_MONOMER or MetaCyc_GHS5_960_MONOMER or MetaCyc_GHS5_1679_MONOMER or MetaCyc_GHS5_2348_MONOMER or MetaCyc_GHS5_3005_MONOMER
   KEGG R07897

7. R07891, EC 2.3.1.16
   CoA + OPC8-3-ketoacyl-CoA <-> acetyl-CoA(4-) + OPC6-CoA  (intracellular)
   Genes: MetaCyc_GHS5_717_MONOMER or MetaCyc_GHS5_2933_MONOMER
   KEGG R07891

8. R07895, EC 2.3.1.16
   CoA + OPC6-3-ketoacyl-CoA <-> acetyl-CoA(4-) + OPC4-CoA  (intracellular)
   Genes: MetaCyc_GHS5_717_MONOMER or MetaCyc_GHS5_2933_MONOMER
   KEGG R07895

9. R07899, EC 2.3.1.16
   CoA + OPC4-3-ketoacyl-CoA <-> acetyl-CoA(4-) + jasmonoyl-CoA  (intracellular)
   Genes: MetaCyc_GHS5_717_MONOMER or MetaCyc_GHS5_2933_MONOMER
   KEGG R07899

Subsystem: alpha-Linolenic acid metabolism